Cardiolipin Biosynthesis CL(20:2(11Z,14Z)/18:4(6Z,9Z,12Z,15Z)/20:5(5Z,8Z,11Z,14Z,17Z)/20:4(5Z,8Z,11Z,14Z)) (SMP0244031)

Organism: Homo sapiens
Category: Metabolite Pathway / Metabolic

Description:
Cardiolipin (CL) is an important component of the inner mitochondrial membrane where it constitutes about 20% of the total lipid composition. It is essential for the optimal function of numerous enzymes that are involved in mitochondrial energy metabolism (Wikipedia). Cardiolipin biosynthesis occurs mainly in the mitochondria, but there also exists an alternative synthesis route for CDP-diacylglycerol that takes place in the endoplasmic reticulum. This second route may supplement this pathway. All membrane-localized enzymes are coloured dark green in the image. First, dihydroxyacetone phosphate (or glycerone phosphate) from glycolysis is used by the cytosolic enzyme glycerol-3-phosphate dehydrogenase [NAD(+)] to synthesize sn-glycerol 3-phosphate. Second, the mitochondrial outer membrane enzyme glycerol-3-phosphate acyltransferase esterifies an acyl-group to the sn-1 position of sn-glycerol 3-phosphate to form 1-acyl-sn-glycerol 3-phosphate (lysophosphatidic acid or LPA). Third, the enzyme 1-acyl-sn-glycerol-3-phosphate acyltransferase converts LPA into phosphatidic acid (PA or 1,2-diacyl-sn-glycerol 3-phosphate) by esterifying an acyl-group to the sn-2 position of the glycerol backbone. PA is then transferred to the inner mitochondrial membrane to continue cardiolipin synthesis. Fourth, magnesium-dependent phosphatidate cytidylyltransferase catalyzes the conversion of PA into CDP-diacylglycerol. Fifth, CDP-diacylglycerol--glycerol-3-phosphate 3-phosphatidyltransferase synthesizes phosphatidylglycerophosphate (PGP). Sixth, phosphatidylglycerophosphatase and protein-tyrosine phosphatase dephosphorylates PGP to form phosphatidylglycerol (PG). Last, cardiolipin synthase catalyzes the synthesis of cardiolipin by transferring a phosphatidyl group from a second CDP-diacylglycerol to PG. It requires a divalent metal cation cofactor.

Reactions among these elements:
1. Dihydroxyacetone phosphate + NADH => Glycerol 3-phosphate + NAD; catalysed by Glycerol-3-phosphate dehydrogenase [NAD(+)], cytoplasmic (GPD1)
2. Eicosadienoyl-CoA + Glycerol 3-phosphate => Coenzyme A + LysoPA(20:2(11Z,14Z)/0:0); catalysed by Glycerol-3-phosphate acyltransferase (GPAM)

Proteins:
Glycerol-3-phosphate dehydrogenase [NAD(+)], cytoplasmic (GPD1, P21695); 1-Acyl-sn-glycerol-3-phosphate acyltransferase epsilon (AGPAT5, Q9NUQ2); Phosphatidate cytidylyltransferase 2 (CDS2, O95674); CDP-diacylglycerol--glycerol-3-phosphate 3-phosphatidyltransferase, mitochondrial (PGS1, Q32NB8); Phosphatidylglycerophosphatase and protein-tyrosine phosphatase 1 (PTPMT1, Q8WUK0); Cardiolipin synthase (CRLS1, Q9UJA2); Glycerol-3-phosphate acyltransferase

Genes in the diagram:
GPAM

Metabolites:
Coenzyme A; Cytidine monophosphate; Cytidine triphosphate; Dihydroxyacetone phosphate; Eicosadienoyl-CoA; Glycerol 3-phosphate; Hydrogen Ion; LysoPA(20:2(11Z,14Z)/0:0); NAD; NADH; PA(20:2(11Z,14Z)/18:4(6Z,9Z,12Z,15Z)); PG(16:0/16:0); Phosphate; Pyrophosphate; Stearidonoyl-CoA; Water

References:
PMID 16678169, PMID 21173190, PMID 22409430, PMID 16460752, PMID 24549054, PMID 7772607, PMID 14702039, PMID 17974005